One subsystem of Lactobacillus antri DSM 16041 (Tjmoutinho/Lactobacillus), a genome-scale metabolic model of Limosilactobacillus antri DSM 16041: 7 reactions and 7 genes.
The model file names no subsystems; reactions are grouped by the subsystem or pathway that their identifiers have in BiGG, VMH, KEGG or MetaCyc, so a group may be only a fragment of its pathway.

1. (R)-Glycerate:NAD+ oxidoreductase, EC 1.1.1.60
   NAD + Glycerate ⇌ NADH + H+ + Tartronate semialdehyde  (cytosol)
   Genes: 525309_._3_._peg_._383 or 525309_._3_._peg_._383

2. (R)-Glycerate:NADP+ oxidoreductase, EC 1.1.1.60
   NADP + Glycerate ⇌ NADPH + H+ + Tartronate semialdehyde  (cytosol)
   Genes: 525309_._3_._peg_._383 or 525309_._3_._peg_._383

3. (R,R)-tartrate hydro-lyase (oxaloacetate-forming), EC 4.2.1.32
   Tartrate → H2O + Oxaloacetate  (cytosol)
   Genes: 525309_._3_._peg_._811 or 525309_._3_._peg_._812

4. glycine synthase, EC 1.4.4.2, 1.8.1.4, 2.1.2.10
   NAD + Glycine + Tetrahydrofolate ⇌ NADH + CO2 + NH3 + 5-10-Methylenetetrahydrofolate  (cytosol)
   Genes: 525309_._3_._peg_._702

5. 2-oxoglutarate:glyoxylate succinaldehydetransferase (decarboxylating), EC 2.2.1.5
   CO2 + 2-Hydroxy-3-oxoadipate ⇌ 2-Oxoglutarate + Glyoxalate + H+  (cytosol)
   Genes: 525309_._3_._peg_._67

6. hydroxypyruvate carboxy-lyase (glycolaldehyde-forming), EC 4.1.1.40
   H+ + Hydroxypyruvate ⇌ CO2 + Glycolaldehyde  (cytosol)
   Genes: 525309_._3_._peg_._639

7. glycolaldehyde:NAD+ oxidoreductase, EC 1.2.1.21
   H2O + NAD + Glycolaldehyde → NADH + 2 H+ + Glycolate  (cytosol)
   Genes: 525309_._3_._peg_._1219

Subsystem: Glyoxylate and dicarboxylate metabolism